bg11-EX_photon_e478.046-treatment_8h_42Context_Model (extrevaro/e-merlin): Glycine and Serine Metabolism
Organism: an organism or community that the file does not name
5 reactions and 5 genes.
The model file names no subsystems; reactions are grouped by the subsystem or pathway that their identifiers have in BiGG, VMH, KEGG or MetaCyc, so a group may be only a fragment of its pathway.

1. Glycine hydroxymethyltransferase, reversible (GHMT2r), EC 2.1.2.1
   5,6,7,8-Tetrahydrofolate + L-Serine ⇌ H2O + Glycine + 5,10-Methylenetetrahydrofolate  (cytosol)
   Genes: SGL_RS04690

2. Alanine glyoxylate aminotransferase  irreversible (AGTi), EC 2.6.1.44
   L-Alanine + Glyoxylate ⇌ Pyruvate + Glycine  (cytosol)
   Genes: SGL_RS11200

3. Homoserine dehydrogenase  NADH   irreversible (HSDxi), EC 1.1.1.3
   H+ + Nicotinamide adenine dinucleotide - reduced + L-Aspartate 4-semialdehyde ⇌ Nicotinamide adenine dinucleotide + L-Homoserine  (cytosol)
   Genes: SGL_RS14120

4. Phosphoglycerate dehydrogenase (PGCD), EC 1.1.1.95
   Nicotinamide adenine dinucleotide + 3-Phospho-D-glycerate → H+ + Nicotinamide adenine dinucleotide - reduced + 3-Phosphohydroxypyruvate  (cytosol)
   Genes: SGL_RS08600

5. L-serine deaminase (SERD_L), EC 4.3.1.15, 4.3.1.17, 4.3.1.19
   L-Serine → Pyruvate + Ammonium  (cytosol)
   Genes: SGL_RS06140

Genes: SGL_RS04690, SGL_RS14120, SGL_RS11200, SGL_RS08600, SGL_RS06140